EMBL GEMs Anaerostipes caccae DSM 14662: 4 hydroxyphenylacetate catabolism
Organism: Anaerostipes caccae DSM 14662
6 reactions and 3 genes.
The model file names no subsystems; reactions are grouped by the subsystem or pathway that their identifiers have in BiGG, VMH, KEGG or MetaCyc, so a group may be only a fragment of its pathway.

1. 4 hydroxyphenylacetate 3 monooxygenase FADH2 (4HOXPACMOF), EC 1.14.14.9
   Flavin adenine dinucleotide reduced + O2 + 4-Hydroxyphenylacetate => Flavin adenine dinucleotide oxidized + H2O + 3-4-Dihydroxyphenylacetate  (cytosol)

2. 3 4 dihydroxyphenylacetate 2 3 dioxygenase (DHPDO), EC 1.13.11.15
   O2 + 3-4-Dihydroxyphenylacetate => H+ + 2-Hydroxy-5-carboxymethylmuconate-Semialdehyde  (cytosol)

3. 4 carboxy 2 hydroxymuconate 6 semialdehyde dehydrogenase (CMCMSAD), EC 1.2.1.60
   H2O + Nicotinamide adenine dinucleotide + 2-Hydroxy-5-carboxymethylmuconate-Semialdehyde => 2 H+ + Nicotinamide adenine dinucleotide - reduced + 5-Carboxymethyl-2-hydroxymuconate  (cytosol)
   Genes: WP_006567443.1

4. 5 carboxy 2 oxohept 3 enedioate decarboxylation (OPTCCL)
   H+ + 5-Carboxy-2-oxohept-3-enedioate => CO2 + 2-Hydroxyhepta-2-4-dienedioate  (cytosol)

5. 2hh24dd hydratase (2HH24DDH)
   H2O + 2-Hydroxyhepta-2-4-dienedioate => 4-Hydroxy-2-ketopimelate  (cytosol)
   Genes: WP_039946961.1

6. 4h2kpi Lyase (4H2KPILY), EC 4.1.2.52
   4-Hydroxy-2-ketopimelate => Pyruvate + Succinic semialdehyde  (cytosol)
   Genes: WP_006566023.1